Purine metabolism in Finegoldia magna ATCC 29328
Subsystem of 334413.6 (emmamglass/PATHGENN), a genome-scale metabolic model of Finegoldia magna ATCC 29328. It holds 73 reactions and 79 genes.
The model file names no subsystems; reactions are grouped by the subsystem or pathway that their identifiers have in BiGG, VMH, KEGG or MetaCyc, so a group may be only a fragment of its pathway.
Gene identifiers with a prefix, such as mup:A0256_17790, appear to be sequence matches in KEGG and can belong to other species.

1. Adenylylsulfate Kinase, EC 2.7.1.25
   ATP + APS ⇌ ADP + 3-phosphoadenylylsulfate + H+  (cytosol)
   Genes: mup:A0256_17790 or gak:X907_0578 or nmv:NITMOv2_0338 or ksc:CD178_02331 or pmob:HG718_01310 or hhl:Halha_2370 or brk:CWS35_01960

2. Adenylate Cyclase, Nucleus, EC 4.6.1.1
   ATP → cAMP + PPi + H+  (cytosol)
   Genes: sulr:B649_05835 or msl:Msil_1887 or len:LEP3755_10520 or arp:NIES39_E02730 or ter:Tery_3412 or bof:FQV39_14950 or fpf:DCC35_19885 or fma:FMG_0704 or aba:Acid345_2395 or spkc:KC8_06955 or lfs:HFV01_24045 or ccx:COCOR_04000 or hau:Haur_2161 or lbo:LBWT_16550 or rca:Rcas_3177 or arp:NIES39_A07050

3. Adenosine 3',5'-Phosphate 5'-Nucleotidohydrolase, Nucleus, EC 3.1.4.17, 3.1.4.53
   H2O + cAMP → AMP + H+  (cytosol)
   Genes: eio:H9L01_08020

4. Guanylate Cyclase, Nucleus, EC 4.6.1.1, 4.6.1.2
   GTP → cGMP + PPi + H+  (cytosol)
   Genes: sulr:B649_05835 or msl:Msil_1887 or len:LEP3755_10520 or arp:NIES39_E02730 or ter:Tery_3412 or bof:FQV39_14950 or fpf:DCC35_19885 or fma:FMG_0704 or aba:Acid345_2395 or spkc:KC8_06955 or lfs:HFV01_24045 or ccx:COCOR_04000 or hau:Haur_2161 or lbo:LBWT_16550 or rca:Rcas_3177 or arp:NIES39_A07050

5. 2'-Deoxyinosine-5'-triphosphate pyrophosphohydrolase, EC 3.6.1.-, 3.6.1.19
   dITP + H2O → dIMP + PPi + 2 H+  (cytosol)
   Genes: fma:FMG_0573 or htq:FRZ44_51300

6. XTP pyrophosphohydrolase, EC 3.6.1.-, 3.6.1.19, 3.6.1.66
   XTP + H2O → XMP + PPi + 2 H+  (cytosol)
   Genes: fma:FMG_0573 or htq:FRZ44_51300

7. Xanthosine 5'-Phosphate Phosphohydrolase, EC 3.1.3.5
   H2O + XMP → Xanthosine + Phosphate  (cytosol)
   Genes: ocn:CUC15_17340 or nmk:CHR53_23625 or bana:BARAN1_0251 or gpa:GPA_27650 or flu:CHH17_05025 or panc:E2636_11675

8. IMP dehydrogenase, EC 1.1.1.205
   H2O + NAD + IMP ⇌ NADH + H+ + XMP  (cytosol)
   Genes: tpi:TREPR_0226 or fma:FMG_0309

9. Gmp Synthetase, EC 6.3.4.1, 6.3.5.2
   ATP + NH3 + XMP → PPi + AMP + 3 H+ + GMP  (cytosol)
   Genes: fma:FMG_0314

10. Guanylate Kinase, EC 2.7.4.8
   GMP + ATP + H+ ⇌ GDP + ADP  (cytosol)
   Genes: fma:FMG_0657 or bhan:CGC63_09125

11. 5'-AMP nucleotidase, EC 3.1.3.5
   H2O + GMP ⇌ Guanosine + Phosphate  (cytosol)
   Genes: ocn:CUC15_17340 or nmk:CHR53_23625 or bana:BARAN1_0251 or gpa:GPA_27650 or flu:CHH17_05025 or panc:E2636_11675

12. Guanosine ribohydrolase, EC 3.2.2.1
   H2O + Guanosine ⇌ beta-D-Ribofuranose + Guanine  (cytosol)
   Genes: str:Sterm_3626

13. Deoxyguanosine:orthophosphate ribosyltransferase, EC 2.4.2.1, 2.4.2.4
   Guanine + deoxyribose-1-phosphate → Phosphate + Deoxyguanosine  (cytosol)
   Genes: apv:Apar_0977 or fma:FMG_0404

14. dGTP triphosphohydrolase, EC 3.1.5.1
   H2O + dGTP ⇌ Triphosphate + Deoxyguanosine + H+  (cytosol)
   Genes: fma:FMG_0825

15. Purine Nucleoside Phosphorylase, EC 2.4.2.1, 2.4.2.15
   Guanine + Ribose 1-phosphate → Phosphate + Guanosine  (cytosol)
   Genes: apv:Apar_0977 or fma:FMG_0404

16. Diphosphate 5-Phospho-Alpha-D-Ribosyltransferase, EC 2.4.2.22, 2.4.2.7, 2.4.2.8
   PRPP + Guanine → PPi + H+ + GMP  (cytosol)
   Genes: syf:Synpcc7942_2454 or fma:FMG_1031 or fma:FMG_0806 or fma:FMG_0995 or fma:FMG_0397

17. Inosinase, EC 3.2.2.1, 3.2.2.2
   H2O + Inosine ⇌ HYXN + beta-D-Ribofuranose  (cytosol)
   Genes: str:Sterm_3626

18. Inosine:Phosphate Alpha-D-Ribosyltransferase, EC 2.4.2.1, 2.4.2.15
   HYXN + Ribose 1-phosphate → Phosphate + Inosine  (cytosol)
   Genes: apv:Apar_0977 or fma:FMG_0404

19. 5'-AMP nucleotidase, EC 3.1.3.5, 3.1.3.99
   H2O + IMP ⇌ Inosine + Phosphate  (cytosol)
   Genes: ocn:CUC15_17340 or nmk:CHR53_23625 or bana:BARAN1_0251 or gpa:GPA_27650 or flu:CHH17_05025 or panc:E2636_11675

20. Deoxyinosine:orthophosphate ribosyltransferase, EC 2.4.2.1, 2.4.2.4
   HYXN + deoxyribose-1-phosphate → Deoxyinosine + Phosphate  (cytosol)
   Genes: apv:Apar_0977 or fma:FMG_0404

21. Hypoxanthine:Nad+ Oxidoreductase, EC 1.17.1.4
   H2O + NAD + HYXN ⇌ NADH + H+ + XAN  (cytosol)
   Genes: bsu:BSU32510 or mtho:MOTHE_c19970

22. Xanthosine:Orthophosphate Ribosyltransferase, EC 2.4.2.-, 2.4.2.1
   XAN + Ribose 1-phosphate → Phosphate + Xanthosine  (cytosol)
   Genes: apv:Apar_0977 or fma:FMG_0404

23. Xanthine Dehydrogenase, EC 1.1.1.204, 1.17.1.4
   H2O + NAD + XAN ⇌ Urate + NADH + H+  (cytosol)
   Genes: bsu:BSU32510 or mtho:MOTHE_c19970

24. Xmp:Pyrophosphate Phosphoribosyltransferase, EC 2.4.2.22, 2.4.2.8
   PRPP + XAN → PPi + H+ + XMP  (cytosol)
   Genes: fma:FMG_1031 or fma:FMG_0806 or fma:FMG_0995

25. GMP synthase, EC 6.3.5.2
   H2O + ATP + L-Glutamine + XMP → PPi + AMP + L-Glutamate + 3 H+ + GMP  (cytosol)
   Genes: fma:FMG_0314

26. Hypoxanthine Phosphoribosyltransferase, EC 2.4.2.8
   PRPP + HYXN → PPi + H+ + IMP  (cytosol)
   Genes: fma:FMG_0806 or fma:FMG_0995

27. ADENYLOSUCCINATE-SYNTHASE-RXN, EC 6.3.4.4
   L-Aspartate + GTP + IMP → Adenylosuccinate + Phosphate + GDP + 2 H+  (cytosol)
   Genes: fma:FMG_0136

28. 6-N-(1,2-dicarboxyethyl)AMP AMP-lyase, EC 4.3.2.2
   Adenylosuccinate ⇌ AMP + Fumarate  (cytosol)
   Genes: fma:FMG_1358

29. 6-N-(1,2-Dicarboxyethyl)Amp Amp-Lyase, EC 4.3.2.2
   SAICAR ⇌ Fumarate + AICAR  (cytosol)
   Genes: fma:FMG_1358

30. 10-Formyltetrahydrofolate:5'-phosphoribosyl-5-amino-4-, EC 2.1.2.3
   10-Formyltetrahydrofolate + AICAR ⇌ FAICAR + Tetrahydrofolate  (cytosol)
   Genes: fma:FMG_1360

31. Phosphoribosylglycinamide Formyltransferase, EC 2.1.2.2
   10-Formyltetrahydrofolate + GAR ⇌ H+ + Tetrahydrofolate + N-Formyl-GAR  (cytosol)
   Genes: fma:FMG_1361

32. Phosphoribosylformylglycinamidine Synthase, EC 6.3.5.3
   N-Formyl-GAR + H2O + ATP + L-Glutamine → ADP + Phosphate + L-Glutamate + H+ + 5'-Phosphoribosylformylglycinamidine  (cytosol)
   Genes: fma:FMG_1359

33. Phosphoribosylformylglycinamidine Cyclo-Ligase, EC 6.3.3.1
   5'-Phosphoribosylformylglycinamidine + ATP ⇌ AIR + ADP + Phosphate + H+  (cytosol)
   Genes: fma:FMG_0311 or ruk:A4V00_16220

34. IMP 1,2-hydrolase (decyclizing), EC 2.1.2.3, 3.5.4.10
   FAICAR → H2O + IMP  (cytosol)
   Genes: fma:FMG_1360

35. N-Ribosyladenine Ribohydrolase, EC 3.2.2.1, 3.2.2.7
   H2O + Adenosine ⇌ Adenine + beta-D-Ribofuranose  (cytosol)
   Genes: str:Sterm_3626

36. Purine Nucleoside Phosphorylase, EC 2.4.2.1
   Phosphate + Adenosine ⇌ Adenine + Ribose 1-phosphate  (cytosol)
   Genes: apv:Apar_0977 or fma:FMG_0404

37. Deoxyadenosine:orthophosphate ribosyltransferase, EC 2.4.2.1
   Adenine + deoxyribose-1-phosphate → Phosphate + Deoxyadenosine  (cytosol)
   Genes: apv:Apar_0977 or fma:FMG_0404

38. ADENPRIBOSYLTRAN-RXN, EC 2.4.2.7, 2.4.2.8
   PRPP + Adenine → PPi + AMP + H+  (cytosol)
   Genes: syf:Synpcc7942_2454 or fma:FMG_0806 or fma:FMG_0995 or fma:FMG_0397

39. Amp Phosphoribohydrolase, EC 3.2.2.4
   H2O + AMP ⇌ alpha-D-Ribose 5-phosphate + Adenine  (cytosol)
   Genes: hmar:HVMH_2005

40. GTP diphosphohydrolase (diphosphate-forming), EC 3.6.1.19, 3.6.1.8
   H2O + GTP → PPi + 2 H+ + GMP  (cytosol)
   Genes: fma:FMG_0573 or htq:FRZ44_51300

41. Inosine 5'-triphosphate pyrophosphohydrolase, EC 3.6.1.-, 3.6.1.19, 3.6.1.8
   ITP + H2O → IMP + PPi + 2 H+  (cytosol)
   Genes: fma:FMG_0573 or htq:FRZ44_51300

42. Sulfate Adenylyltransferase, EC 2.7.7.4
   PPi + APS → Sulfate + ATP  (cytosol)
   Genes: gak:X907_0578 or nmv:NITMOv2_0338 or ksc:CD178_02331 or pmob:HG718_01310 or ccm:Ccan_09130 or hhl:Halha_2370 or brk:CWS35_01960

43. 5'-Nucleotidase, EC 3.1.3.5
   H2O + AMP → Adenosine + Phosphate  (cytosol)
   Genes: ocn:CUC15_17340 or nmk:CHR53_23625 or bana:BARAN1_0251 or gpa:GPA_27650 or flu:CHH17_05025 or panc:E2636_11675

44. 2'-Deoxyadenosine 5'-monophosphate phosphohydrolase, EC 3.1.3.5
   dAMP + H2O → Deoxyadenosine + Phosphate  (cytosol)
   Genes: ocn:CUC15_17340 or nmk:CHR53_23625 or bana:BARAN1_0251 or gpa:GPA_27650 or flu:CHH17_05025 or panc:E2636_11675

45. 2'-Deoxyguanosine 5'-diphosphate:oxidized-thioredoxin, EC 1.17.4.1
   GDP + trdrd ⇌ H2O + dGDP + trdox  (cytosol)
   Genes: fma:FMG_1236 or fma:FMG_1316

46. Dgmp Phosphotransferase, EC 2.7.4.12, 2.7.4.8
   dGMP + ATP + H+ ⇌ dGDP + ADP  (cytosol)
   Genes: fma:FMG_0657 or bhan:CGC63_09125

47. dATP:pyruvate O2-phosphotransferase, EC 2.7.1.40
   Phosphoenolpyruvate + H+ + dGDP ⇌ Pyruvate + dGTP  (cytosol)
   Genes: fma:FMG_1001

48. GTP:pyruvate 2-O-phosphotransferase, EC 2.7.1.40
   GDP + Phosphoenolpyruvate + H+ ⇌ Pyruvate + GTP  (cytosol)
   Genes: fma:FMG_1001

49. dATP:pyruvate 2-O-phosphotransferase, EC 2.7.1.40
   Phosphoenolpyruvate + H+ + dADP ⇌ dATP + Pyruvate  (cytosol)
   Genes: fma:FMG_1001

50. 2'-Deoxyadenosine 5'-Triphosphate:Oxydized-Thioredoxin 2'-Oxidoreductase, EC 1.17.4.2
   ATP + trdrd ⇌ H2O + dATP + trdox  (cytosol)
   Genes: cace:CACET_c36640

51. 2'-Deoxyadenosine 5'-diphosphate:oxidized-thioredoxin, EC 1.17.4.1
   ADP + trdrd ⇌ dADP + H2O + trdox  (cytosol)
   Genes: fma:FMG_1236 or fma:FMG_1316

52. Atp:Damp Phosphotransferase, EC 2.7.4.11, 2.7.4.3
   ATP + H+ + dAMP ⇌ ADP + dADP  (cytosol)
   Genes: fma:FMG_0176

53. 2'-Deoxyguanosine 5'-Triphosphate:Oxydized-Thioredoxin 2'-Oxidoreductase, EC 1.17.4.2
   GTP + trdrd ⇌ H2O + dGTP + trdox  (cytosol)
   Genes: cace:CACET_c36640

54. 2'-Deoxyguanosine 5'-triphosphate diphosphohydrolase, EC 3.6.1.-, 3.6.1.19
   dGTP + H2O → PPi + 2 H+ + dGMP  (cytosol)
   Genes: fma:FMG_0573 or htq:FRZ44_51300

55. 2'-Deoxyguanosine 5'-monophosphate phosphohydrolase, EC 3.1.3.5
   H2O + dGMP → Deoxyguanosine + Phosphate  (cytosol)
   Genes: ocn:CUC15_17340 or nmk:CHR53_23625 or bana:BARAN1_0251 or gpa:GPA_27650 or flu:CHH17_05025 or panc:E2636_11675

56. Glutamine Ribosylpyrophosphate 5-Phosphate Amidotransferase, EC 2.4.2.14
   PRPP + H2O + L-Glutamine → 5-Phosphoribosylamine + PPi + L-Glutamate + H+  (cytosol)
   Genes: fma:FMG_1362

57. 2',3'-Cyclic GMP 3'-nucleotidohydrolase, EC 3.1.4.16
   2',3'-Cyclic GMP + H2O ⇌ Gp + H+  (cytosol)
   Genes: nmk:CHR53_23625

58. 3'-nucleotidase (GMP), EC 3.1.3.6
   H2O + Gp → Phosphate + Guanosine  (cytosol)
   Genes: nmk:CHR53_23625

59. 2',3'-Cyclic AMP 3'-nucleotidohydrolase, EC 3.1.4.16
   2',3'-Cyclic AMP + H2O ⇌ 3'-AMP + H+  (cytosol)
   Genes: nmk:CHR53_23625

60. 3'-Adenosine monophosphate phosphohydrolase, EC 3.1.3.6
   H2O + 3'-AMP → Phosphate + Adenosine  (cytosol)
   Genes: nmk:CHR53_23625

61. 3.6.4.9-RXN, EC 3.6.1.15, 3.6.1.3, 3.6.1.5
   H2O + ATP → ADP + Phosphate + H+  (cytosol)
   Genes: apv:Apar_0439 or aaxa:NCTC10138_00241 or fma:FMG_0399 or dvl:Dvul_0060 or saf:SULAZ_1426 or pmuc:ING2E5A_0623 or cfm:BJL90_02685

62. 1-(5'-Phosphoribosyl)-5-Amino-4-Imidazolecarboxamide:Pyrophosphate Phosphoribosyltransferase, EC 2.4.2.7
   5-Amino-4-imidazolecarboxyamide + PRPP → AICAR + PPi + H+  (cytosol)
   Genes: syf:Synpcc7942_2454 or fma:FMG_0397

63. 5-carboxyamino-1-(5-phospho-D-ribosyl)imidazole carboxymutase, EC 5.4.99.18
   5'-Phosphoribosyl-4-carboxy-5-aminoimidazole → 5-phosphoribosyl-5-carboxyaminoimidazole + H+  (cytosol)
   Genes: fma:FMG_0310

64. Phosphoribosylaminoimidazole-Succinocarboxamide Synthetase, EC 6.3.2.6
   ATP + L-Aspartate + 5'-Phosphoribosyl-4-carboxy-5-aminoimidazole → SAICAR + ADP + Phosphate + 2 H+  (cytosol)
   Genes: fma:FMG_1363

65. Gtp Diphosphokinase, EC 2.7.6.5
   ATP + GTP ⇌ AMP + 2 H+ + Guanosine 5'-triphosphate,3'-diphosphate  (cytosol)
   Genes: bprl:CL2_16690 or fma:FMG_0810

66. Guanosine-5'-Triphosphate,3'-Diphosphate Pyrophosphatase, EC 3.6.1.11, 3.6.1.40
   Guanosine 5'-triphosphate,3'-diphosphate + H2O → Guanosine 3',5'-bis(diphosphate) + Phosphate + H+  (cytosol)
   Genes: fma:FMG_0440

67. Guanosine-3',5'-bis(diphosphate) 3'-pyrophosphohydrolase, EC 3.1.7.2
   H2O + Guanosine 3',5'-bis(diphosphate) → PPi + GDP  (cytosol)
   Genes: fma:FMG_0810

68. Adp-Ribose Pyrophosphatase, EC 3.6.1.-, 3.6.1.13, 3.6.1.21
   ADPribose + H2O → ribose-5-phosphate + AMP + 2 H+  (cytosol)
   Genes: fma:FMG_0836

69. APS:ATP adenylyltransferase, EC 2.7.7.53
   ATP + APS → Sulfate + H+ + AppppA  (cytosol)
   Genes: apb:SAR116_1362

70. P1,P4-Bis(5'-Adenosyl)-Tetraphosphate Adenylohydrolase, EC 3.6.1.17, 3.6.1.61
   AppppA + H2O ⇌ ATP + AMP + H+  (cytosol)
   Genes: bts:Btus_1250

71. ADP:ATP adenylyltransferase, EC 2.7.7.53
   ATP + ADP → Phosphate + H+ + AppppA  (cytosol)
   Genes: apb:SAR116_1362

72. ATP:carbamate phosphotransferase, EC 2.7.2.2
   ADP + 2 H+ + Carbamoylphosphate → ATP + CO2 + NH3  (cytosol)
   Genes: fma:FMG_1016

73. Adenylokinase, EC 2.7.4.3
   ATP + AMP + H+ ⇌ 2 ADP  (cytosol)
   Genes: fma:FMG_0176

Genes: mup:A0256_17790, gak:X907_0578, nmv:NITMOv2_0338, ksc:CD178_02331, pmob:HG718_01310, hhl:Halha_2370, brk:CWS35_01960, fma:FMG_0657, bhan:CGC63_09125, sulr:B649_05835, msl:Msil_1887, len:LEP3755_10520, arp:NIES39_E02730, ter:Tery_3412, bof:FQV39_14950, fpf:DCC35_19885, fma:FMG_0704, aba:Acid345_2395, spkc:KC8_06955, lfs:HFV01_24045, ccx:COCOR_04000, hau:Haur_2161, lbo:LBWT_16550, rca:Rcas_3177, arp:NIES39_A07050, fma:FMG_0573, htq:FRZ44_51300, ccm:Ccan_09130, ocn:CUC15_17340, nmk:CHR53_23625, bana:BARAN1_0251, gpa:GPA_27650, flu:CHH17_05025, panc:E2636_11675, tpi:TREPR_0226, fma:FMG_0309, fma:FMG_1236, fma:FMG_1316, fma:FMG_0136, fma:FMG_0311, ruk:A4V00_16220, fma:FMG_1359, fma:FMG_1362, bts:Btus_1250, fma:FMG_1361, apv:Apar_0439, aaxa:NCTC10138_00241, fma:FMG_0399, dvl:Dvul_0060, saf:SULAZ_1426, pmuc:ING2E5A_0623, cfm:BJL90_02685, apv:Apar_0977, fma:FMG_0404, syf:Synpcc7942_2454, fma:FMG_0806, fma:FMG_0995, fma:FMG_0397, fma:FMG_1031, bsu:BSU32510, mtho:MOTHE_c19970, fma:FMG_0310, fma:FMG_1001, fma:FMG_1363, fma:FMG_0440, bprl:CL2_16690, fma:FMG_0810, str:Sterm_3626, fma:FMG_0825, fma:FMG_1358, cace:CACET_c36640, fma:FMG_0314, fma:FMG_0836, fma:FMG_1360, eio:H9L01_08020, apb:SAR116_1362, hmar:HVMH_2005, fma:FMG_1016, fma:FMG_0176